Threonine and Lysine Metabolism in Saccharomyces cerevisiae S288C
Subsystem of CLIB215 (cdanielmachado/yeast_36_strains), a genome-scale metabolic model of Saccharomyces cerevisiae S288C. It holds 19 reactions and 14 genes.
The model file names no subsystems; reactions are grouped by the subsystem or pathway that their identifiers have in BiGG, VMH, KEGG or MetaCyc, so a group may be only a fragment of its pathway.

1. L aminoadipate semialdehyde dehydrogenase  NADPH (AASAD1), EC 1.2.1.95, 1.2.1.
   L 2 Aminoadipate + ATP + H+ + NADPH → L 2 Aminoadipate 6 semialdehyde + AMP + NADP+ + Diphosphate  (cytosol)
   Genes: LYS2 [YBR115C] and LYS5 [YGL154C]

2. Saccharopine dehydrogenase  NADP  L glutamate forming (SACCD1), EC 1.5.1.10, 1.5.1.9
   L 2 Aminoadipate 6 semialdehyde + L-Glutamate + H+ + NADPH ⇌ H2O + NADP+ + L Saccharopine  (cytosol)
   Genes: LYS9 [YNR050C]

3. Saccharopine dehydrogenase  NAD  L lysine forming (SACCD2), EC 1.5.1.7
   H2O + NAD+ + L Saccharopine ⇌ 2-Oxoglutarate + H+ + L-Lysine + NADH  (cytosol)
   Genes: LYS1 [YIR034C]

4. L aminoadipate semialdehyde dehydrogenase  NADH (AASAD2), EC 1.2.1.31
   L 2 Aminoadipate + ATP + H+ + NADH → L 2 Aminoadipate 6 semialdehyde + AMP + NAD+ + Diphosphate  (cytosol)
   Genes: LYS2 [YBR115C] and LYS5 [YGL154C]

5. Aspartate kinase (ASPK), EC 2.7.2.4
   L-Aspartate + ATP → 4-Phospho-L-aspartate + ADP  (cytosol)
   Genes: HOM3 [YER052C]

6. Aspartate-semialdehyde dehydrogenase (ASAD), EC 1.2.1.11
   4-Phospho-L-aspartate + H+ + NADPH → L-Aspartate 4-semialdehyde + NADP+ + Phosphate  (cytosol)
   Genes: HOM2 [YDR158W]

7. Homoserine dehydrogenase (NADPH) (HSDy), EC 1.1.1.3
   L-Aspartate 4-semialdehyde + H+ + NADPH → L-Homoserine + NADP+  (cytosol)
   Genes: HOM6 [YJR139C]

8. Homoserine kinase (HSK), EC 2.7.1.39
   ATP + L-Homoserine → ADP + H+ + O-Phospho-L-homoserine  (cytosol)
   Genes: THR1 [YHR025W]

9. Threonine synthase (THRS), EC 4.2.3.1
   H2O + O-Phospho-L-homoserine → Phosphate + L-Threonine  (cytosol)
   Genes: THR4 [YCR053W]

10. Threonine aldolase (THRA), EC 4.1.2.48, 4.1.2.5
   L-Threonine → Acetaldehyde + Glycine  (cytosol)
   Genes: GLY1 [YEL046C]

11. L-allo-threonine dehydrogenase (ATHRDHr), EC 1.1.1.381
   L-Allo-threonine + NADP+ ⇌ L-2-Amino-3-oxobutanoate + H+ + NADPH  (cytosol)
   Genes: ORA1 [YMR226C]

12. L-2-amino-3-oxobutanoate decarboxylation (spontaneous) (AOBUTDs), EC 1.1.1.381
   L-2-Amino-3-oxobutanoate + H+ → Aminoacetone + CO2  (cytosol)

13. 2 methylcitrate dehydratase  mitochondrial (MCITDm)
   2 Hydroxybutane 1 2 4 tricarboxylate ⇌ But 1 ene 1 2 4 tricarboxylate + H2O  (mitochondria)

14. Homoacontinate hydratase  mitochondrial (HACNHm), EC 4.2.1.114, 4.2.1.36
   But 1 ene 1 2 4 tricarboxylate + H2O ⇌ Homoisocitrate  (mitochondria)
   Genes: LYS4 [YDR234W]

15. Homoisocitrate dehydrogenase (HICITDm), EC 1.1.1.155, 1.1.1.286, 1.1.1.87
   Homoisocitrate + NAD+ ⇌ H+ + NADH + Oxaloglutarate  (mitochondria)
   Genes: LYS12 [YIL094C]

16. Non enzymatic reaction (OXAGm), EC 1.1.1.286, 1.1.1.87
   H+ + Oxaloglutarate ⇌ 2 Oxoadipate + CO2  (mitochondria)

17. L-allo-Threonine Aldolase (THRA2)
   L-Allo-threonine → Acetaldehyde + Glycine  (cytosol)
   Genes: GLY1 [YEL046C]

18. L threonine deaminase  mitochondrial (THRD_Lm), EC 4.3.1.19
   L-Threonine → 2-Oxobutanoate + Ammonium  (mitochondria)
   Genes: ILV1 [YER086W]

19. 2 Oxobutanoate dehydrogenase (OBDHm)
   2-Oxobutanoate + CoA + NAD+ → CO2 + NADH + Propanoyl-CoA  (mitochondria)

Genes: LYS2, LYS5, HOM2, HOM3, ORA1, LYS4, LYS12, HOM6, THR1, LYS9, LYS1, GLY1, ILV1, THR4